Fatty acid metabolism - Amycolatopsis sp. DSM 110486
KEGG pathway amyd01212
Organism: Amycolatopsis sp. DSM 110486 (Prokaryotes > Bacteria > Actinomycetota > Amycolatopsis)
Genes are placed on KEGG's reference pathway by orthology. The organism may not use every step.
Only part of this genome's gene assignments is listed here.
Class: Pathway map

beta-Oxidation (module M00087, complete in this genome):
Step 1: Palmitoyl-CoA => trans-Hexadec-2-enoyl-CoA. Palmitoyl-CoA + FAD <=> trans-Hexadec-2-enoyl-CoA + FADH2 (R01279, EC 1.3.8.7). Catalysed by acyl-CoA dehydrogenase: K1T34_33855, K1T34_36445.
Step 2: trans-Hexadec-2-enoyl-CoA <=> (S)-3-Hydroxyhexadecanoyl-CoA. (S)-3-Hydroxyhexadecanoyl-CoA <=> trans-Hexadec-2-enoyl-CoA + H2O (R04738, EC 4.2.1.17). Catalysed by enoyl-CoA hydratase: K1T34_26735, K1T34_36745.
Step 3: (S)-3-Hydroxyhexadecanoyl-CoA <=> 3-Oxopalmitoyl-CoA. Reaction R04737.
Step 4: 3-Oxopalmitoyl-CoA <=> Tetradecanoyl-CoA + Acetyl-CoA. Tetradecanoyl-CoA + Acetyl-CoA <=> CoA + 3-Oxopalmitoyl-CoA (R03991, EC 2.3.1.16). Catalysed by acetyl-CoA acyltransferase: K1T34_30920.
Step 5: Tetradecanoyl-CoA => trans-Tetradec-2-enoyl-CoA. Tetradecanoyl-CoA + FAD <=> trans-Tetradec-2-enoyl-CoA + FADH2 (R03990, EC 1.3.8.7). Catalysed by acyl-CoA dehydrogenase: K1T34_33855, K1T34_36445.
Step 6: trans-Tetradec-2-enoyl-CoA <=> (S)-3-Hydroxytetradecanoyl-CoA. (S)-3-Hydroxytetradecanoyl-CoA <=> trans-Tetradec-2-enoyl-CoA + H2O (R04740, EC 4.2.1.17). Catalysed by enoyl-CoA hydratase: K1T34_26735, K1T34_36745.
Step 7: (S)-3-Hydroxytetradecanoyl-CoA <=> 3-Oxotetradecanoyl-CoA. Reaction R04739.
Step 8: 3-Oxotetradecanoyl-CoA <=> Lauroyl-CoA + Acetyl-CoA. Lauroyl-CoA + Acetyl-CoA <=> CoA + 3-Oxotetradecanoyl-CoA (R03858, EC 2.3.1.16). Catalysed by acetyl-CoA acyltransferase: K1T34_30920.
Step 9: Lauroyl-CoA => 2-trans-Dodecenoyl-CoA. Lauroyl-CoA + FAD <=> 2-trans-Dodecenoyl-CoA + FADH2 (R03857, EC 1.3.8.7). Catalysed by acyl-CoA dehydrogenase: K1T34_33855, K1T34_36445.
Step 10: 2-trans-Dodecenoyl-CoA <=> (S)-3-Hydroxydodecanoyl-CoA. (S)-3-Hydroxydodecanoyl-CoA <=> 2-trans-Dodecenoyl-CoA + H2O (R04170, EC 4.2.1.17). Catalysed by enoyl-CoA hydratase: K1T34_26735, K1T34_36745.
Step 11: (S)-3-Hydroxydodecanoyl-CoA <=> 3-Oxododecanoyl-CoA. Reaction R04741.
Step 12: 3-Oxododecanoyl-CoA <=> Decanoyl-CoA + Acetyl-CoA. Decanoyl-CoA + Acetyl-CoA <=> CoA + 3-Oxododecanoyl-CoA (R04742, EC 2.3.1.16). Catalysed by acetyl-CoA acyltransferase: K1T34_30920.
Step 13: Decanoyl-CoA => trans-Dec-2-enoyl-CoA. Decanoyl-CoA + FAD <=> trans-Dec-2-enoyl-CoA + FADH2 (R04754, EC 1.3.8.7). Catalysed by acyl-CoA dehydrogenase: K1T34_33855, K1T34_36445.
Step 14: trans-Dec-2-enoyl-CoA <=> (S)-Hydroxydecanoyl-CoA. (S)-Hydroxydecanoyl-CoA <=> trans-Dec-2-enoyl-CoA + H2O (R04744, EC 4.2.1.17). Catalysed by enoyl-CoA hydratase: K1T34_26735, K1T34_36745.
Step 15: (S)-Hydroxydecanoyl-CoA <=> 3-Oxodecanoyl-CoA. Reaction R04743.
Step 16: 3-Oxodecanoyl-CoA <=> Octanoyl-CoA + Acetyl-CoA. Octanoyl-CoA + Acetyl-CoA <=> CoA + 3-Oxodecanoyl-CoA (R03778, EC 2.3.1.16). Catalysed by acetyl-CoA acyltransferase: K1T34_30920.
Step 17: Octanoyl-CoA => trans-Oct-2-enoyl-CoA. Octanoyl-CoA + FAD <=> trans-Oct-2-enoyl-CoA + FADH2 (R03777, EC 1.3.8.7). Catalysed by acyl-CoA dehydrogenase: K1T34_33855, K1T34_36445.
Step 18: trans-Oct-2-enoyl-CoA <=> (S)-3-Hydroxyoctanoyl-CoA. (S)-3-Hydroxyoctanoyl-CoA <=> trans-Oct-2-enoyl-CoA + H2O (R04746, EC 4.2.1.17). Catalysed by enoyl-CoA hydratase: K1T34_26735, K1T34_36745.
Step 19: (S)-3-Hydroxyoctanoyl-CoA <=> 3-Oxooctanoyl-CoA. Reaction R04745.
Step 20: 3-Oxooctanoyl-CoA <=> Hexanoyl-CoA + Acetyl-CoA. Hexanoyl-CoA + Acetyl-CoA <=> CoA + 3-Oxooctanoyl-CoA (R04747, EC 2.3.1.16). Catalysed by acetyl-CoA acyltransferase: K1T34_30920.
Step 21: Hexanoyl-CoA => trans-Hex-2-enoyl-CoA. Hexanoyl-CoA + FAD <=> trans-Hex-2-enoyl-CoA + FADH2 (R04751, EC 1.3.8.7). Catalysed by acyl-CoA dehydrogenase: K1T34_33855, K1T34_36445.
Step 22: trans-Hex-2-enoyl-CoA <=> (S)-Hydroxyhexanoyl-CoA. (S)-Hydroxyhexanoyl-CoA <=> trans-Hex-2-enoyl-CoA + H2O (R04749, EC 4.2.1.17). Catalysed by enoyl-CoA hydratase: K1T34_26735, K1T34_36745.
Step 23: (S)-Hydroxyhexanoyl-CoA <=> 3-Oxohexanoyl-CoA. Reaction R04748.
Step 24: 3-Oxohexanoyl-CoA <=> Butanoyl-CoA + Acetyl-CoA. Acetyl-CoA + Butanoyl-CoA <=> CoA + 3-Oxohexanoyl-CoA (R01177, EC 2.3.1.16, 2.3.1.9). Catalysed by acetyl-CoA C-acetyltransferase: K1T34_10820, K1T34_37710; acetyl-CoA acyltransferase: K1T34_30920.
Step 25: Butanoyl-CoA <=> Crotonoyl-CoA. Butanoyl-CoA + FAD <=> FADH2 + Crotonoyl-CoA (R01175, EC 1.3.8.7). Catalysed by acyl-CoA dehydrogenase: K1T34_33855, K1T34_36445.
Step 26: Crotonoyl-CoA <=> (S)-3-Hydroxybutanoyl-CoA. (S)-3-Hydroxybutanoyl-CoA <=> Crotonoyl-CoA + H2O (R03026, EC 4.2.1.17). Catalysed by enoyl-CoA hydratase: K1T34_26735, K1T34_36745.
Step 27: (S)-3-Hydroxybutanoyl-CoA <=> Acetoacetyl-CoA. Reaction R01975.
Step 28: Acetoacetyl-CoA <=> Acetyl-CoA. 2 Acetyl-CoA <=> CoA + Acetoacetyl-CoA (R00238, EC 2.3.1.16, 2.3.1.9). Catalysed by acetyl-CoA C-acetyltransferase: K1T34_10820, K1T34_37710; acetyl-CoA acyltransferase: K1T34_30920.

Further reactions:
- Acetoacetyl-[acp] => (3R)-3-Hydroxybutanoyl-[acyl-carrier protein]. (3R)-3-Hydroxybutanoyl-[acyl-carrier protein] + NADP+ <=> Acetoacetyl-[acp] + NADPH + H+ (R04533, EC 1.1.1.100). Catalysed by 3-oxoacyl-[acyl-carrier protein] reductase: K1T34_00405, K1T34_04260, K1T34_08140, K1T34_16315, K1T34_25555.
- 3-Oxohexanoyl-[acp] => (3R)-3-Hydroxyhexanoyl-[acyl-carrier protein]. (3R)-3-Hydroxyhexanoyl-[acyl-carrier protein] + NADP+ <=> 3-Oxohexanoyl-[acp] + NADPH + H+ (R04953, EC 1.1.1.100). Catalysed by 3-oxoacyl-[acyl-carrier protein] reductase: K1T34_00405, K1T34_04260, K1T34_08140, K1T34_16315, K1T34_25555.
- 3-Oxooctanoyl-[acp] => (3R)-3-Hydroxyoctanoyl-[acyl-carrier protein]. (3R)-3-Hydroxyoctanoyl-[acyl-carrier protein] + NADP+ <=> 3-Oxooctanoyl-[acp] + NADPH + H+ (R04536, EC 1.1.1.100). Catalysed by 3-oxoacyl-[acyl-carrier protein] reductase: K1T34_00405, K1T34_04260, K1T34_08140, K1T34_16315, K1T34_25555.
- 3-Oxodecanoyl-[acp] => (3R)-3-Hydroxydecanoyl-[acyl-carrier protein]. (3R)-3-Hydroxydecanoyl-[acyl-carrier protein] + NADP+ <=> 3-Oxodecanoyl-[acp] + NADPH (R04534, EC 1.1.1.100). Catalysed by 3-oxoacyl-[acyl-carrier protein] reductase: K1T34_00405, K1T34_04260, K1T34_08140, K1T34_16315, K1T34_25555.
- 3-Oxododecanoyl-[acp] => (3R)-3-Hydroxydodecanoyl-[acyl-carrier protein]. (3R)-3-Hydroxydodecanoyl-[acyl-carrier protein] + NADP+ <=> 3-Oxododecanoyl-[acp] + NADPH + H+ (R04964, EC 1.1.1.100). Catalysed by 3-oxoacyl-[acyl-carrier protein] reductase: K1T34_00405, K1T34_04260, K1T34_08140, K1T34_16315, K1T34_25555.
- 3-Oxotetradecanoyl-[acp] => (3R)-3-Hydroxytetradecanoyl-[acyl-carrier protein]. (3R)-3-Hydroxytetradecanoyl-[acyl-carrier protein] + NADP+ <=> 3-Oxotetradecanoyl-[acp] + NADPH + H+ (R04566, EC 1.1.1.100). Catalysed by 3-oxoacyl-[acyl-carrier protein] reductase: K1T34_00405, K1T34_04260, K1T34_08140, K1T34_16315, K1T34_25555.
- 3-Oxohexadecanoyl-[acp] => (3R)-3-Hydroxypalmitoyl-[acyl-carrier protein]. (3R)-3-Hydroxypalmitoyl-[acyl-carrier protein] + NADP+ <=> 3-Oxohexadecanoyl-[acp] + NADPH + H+ (R04543, EC 1.1.1.100). Catalysed by 3-oxoacyl-[acyl-carrier protein] reductase: K1T34_00405, K1T34_04260, K1T34_08140, K1T34_16315, K1T34_25555.
- Acetyl-CoA => Malonyl-CoA. ATP + Acetyl-CoA + HCO3- <=> ADP + Orthophosphate + Malonyl-CoA (R00742, EC 6.4.1.2). Catalysed by acetyl-CoA carboxylase biotin carboxyl carrier protein: K1T34_42440.
- Hexadecanoic acid => Palmitoyl-CoA. ATP + Hexadecanoic acid + CoA <=> AMP + Palmitoyl-CoA + Diphosphate (R01280, EC 6.2.1.3). Catalysed by long-chain-fatty-acid---CoA ligase: K1T34_36100.
- 3-Oxostearoyl-[acp] => (3R)-3-Hydroxyoctadecanoyl-[acyl-carrier protein]. 3-Oxostearoyl-[acp] + NADPH + H+ <=> (3R)-3-Hydroxyoctadecanoyl-[acyl-carrier protein] + NADP+ (R07763, EC 1.1.1.100). Catalysed by 3-oxoacyl-[acyl-carrier protein] reductase: K1T34_00405, K1T34_04260, K1T34_08140, K1T34_16315, K1T34_25555.
- Links Stearoyl-CoA and Oleoyl-CoA. Stearoyl-CoA + NADPH + H+ + Oxygen <=> Oleoyl-CoA + NADP+ + 2 H2O (R12048, EC 1.14.19.-). Catalysed by NADPH-dependent stearoyl-CoA 9-desaturase: K1T34_28625.

Modules complete in this genome:
- beta-Oxidation, acyl-CoA synthesis (M00086)
- beta-Oxidation (M00087)
